Cysteine and methionine metabolism in Saccharomyces cerevisiae S288C
Subsystem of The Consensus Genome-Scale Metabolic Model of Yeast (hongzhonglu/digital_cell_course), a genome-scale metabolic model of Saccharomyces cerevisiae S288C. It holds 20 reactions and 21 genes.

1. 5'-methylthioadenosine phosphorylase (r_0075), EC 2.4.2.28
   5'-S-methyl-5'-thioadenosine + phosphate => adenine + S-methyl-5-thio-alpha-D-ribose 1-phosphate  (cytoplasm)
   Genes: MEU1 [YLR017W]
   Evidence: PMID 14506228
   KEGG R01402; MetaNetX MNXR101745

2. 5-methylthioribose-1-phosphate isomerase (r_0087)
   S-methyl-5-thio-alpha-D-ribose 1-phosphate <=> S-methyl-5-thio-D-ribulose 1-phosphate  (cytoplasm)
   Genes: MRI1 [YPR118W]
   Evidence: PMID 14506228
   KEGG R04420; MetaNetX MNXR101759

3. 5-methylthio-5-deoxy-D-ribulose 1-phosphate dehydratase (r_0086)
   S-methyl-5-thio-D-ribulose 1-phosphate => 5-(methylsulfanyl)-2,3-dioxopentyl phosphate + H2O  (cytoplasm)
   Genes: MDE1 [YJR024C]
   Evidence: PMID 14506228
   KEGG R07392; MetaNetX MNXR125830
   Note: MetaNetX ID curated (PR #220)

4. 2,3-diketo-5-methylthio-1-phosphopentane degradation reaction (r_0013), EC 1.13.11.54, 3.1.3.77
   5-(methylsulfanyl)-2,3-dioxopentyl phosphate + 3 H2O => 4-methylthio-2-oxobutanoate + formate + 6 H+ + phosphate  (cytoplasm)
   Genes: UTR4 [YEL038W] and ADI1 [YMR009W]
   Evidence: PMID 14506228

5. 2-keto-4-methylthiobutyrate transamination (r_0026)
   4-methylthio-2-oxobutanoate + L-glutamate => 2-oxoglutarate + L-methionine  (cytoplasm)
   Genes: BAT1 [YHR208W] or BAT2 [YJR148W] or ARO8 [YGL202W] or ARO9 [YHR137W]
   Evidence: PMID 14506228
   KEGG R07396; MetaNetX MNXR95923

6. 2-aminobutanoate:2-oxoglutarate aminotransferase (r_4355), EC 2.6.1.42
   2-oxobutanoate + L-glutamate <=> 2-oxoglutarate + 2-aminobutanoate  (cytoplasm)
   KEGG R10991; MetaNetX MNXR103594
   Note: added after the Biolog update (PR #149); 2-aminobutanoate_N Source

7. methionine adenosyltransferase (r_0726), EC 2.5.1.6
   ATP + H2O + L-methionine => diphosphate + phosphate + S-adenosyl-L-methionine  (cytoplasm)
   Genes: SAM2 [YDR502C] or SAM1 [YLR180W]
   Evidence: PMID 194884
   KEGG R00177; MetaNetX MNXR101407

8. N-Acyl-Aliphatic-L-Amino Acid Amidohydrolase (r_4397), EC 3.5.1.14
   H2O + N(alpha)-acetyl-L-methionine <=> acetate + L-methionine  (cytoplasm)
   MetaNetX MNXR103709
   Note: added after the Biolog update (PR #149); N(alpha)-acetyl-L-methionine_S Source

9. adenosylhomocysteinase (r_0144), EC 3.3.1.1
   H2O + S-adenosyl-L-homocysteine => adenosine + L-homocysteine  (cytoplasm)
   Genes: SAH1 [YER043C]
   Evidence: PMID 15556636
   KEGG R00192; MetaNetX MNXR95492

10. methionine synthase (r_0727), EC 2.1.1.14
   5-methyltetrahydrofolate + L-homocysteine => L-methionine + THF  (cytoplasm)
   Genes: MET6 [YER091C]
   Evidence: PMID 16083849
   KEGG R00946; MetaNetX MNXR101481
   Note: model.S(601,584) curated (PR #222)

11. O4-succinyl-L-homoserine:hydrogen sulfide S-(3-amino-3-carboxypropyl)transferase; O-succinyl-L-homoserine succinate-lyase (adding hydrogen sulfide) (r_4484), EC 2.5.1.-, 2.5.1.48
   hydrogen sulfide + O-succinyl-L-homoserine <=> L-homocysteine + succinate  (cytoplasm)
   Genes: STR2 [YJR130C] or HSU1 [YLL058W] or YML082W
   KEGG R01288; MetaNetX MNXR104382
   Note: added after the Biolog update (PR #149); rhea:27826;L-methionine_N Source

12. O-succinylhomoserine lyase (L-cysteine) (r_0815), EC 4.4.1.1
   L-cysteine + O-succinyl-L-homoserine <=> H+ + L-cystathionine + succinate  (cytoplasm)
   Genes: HSU1 [YLL058W] or YML082W or CYS3 [YAL012W]
   Evidence: PMID 8511969
   KEGG R03260; MetaNetX MNXR104380

13. cystathionine g-lyase (r_0310), EC 4.4.1.1
   H2O + L-cystathionine => 2-oxobutanoate + ammonium + L-cysteine  (cytoplasm)
   Genes: CYS3 [YAL012W]
   Evidence: PMID 1577698
   KEGG R01001; MetaNetX MNXR97012

14. cystathionine gamma-synthase (r_0311), EC 2.5.1.48
   L-cysteine + O-acetyl-L-homoserine => acetate + H+ + L-cystathionine  (cytoplasm)
   Genes: STR2 [YJR130C]
   Evidence: PMID 10821189
   KEGG R03217; MetaNetX MNXR95637

15. Amino-Acid N-Acetyltransferase (r_4380)
   CoA + H+ + N-acetyl-L-cysteine <=> acetyl-CoA + L-cysteine  (cytoplasm)
   MetaNetX MNXR103637
   Note: added after the Biolog update (PR #149); bigg:RE2223M;N-acetyl-L-cysteine_S Source

16. homoserine O-trans-acetylase (r_0549), EC 2.3.1.31
   acetyl-CoA + L-homoserine => CoA + O-acetyl-L-homoserine  (cytoplasm)
   Genes: MET2 [YNL277W]
   Evidence: PMID 16232856
   KEGG R01776; MetaNetX MNXR100736

17. O3-acetyl-L-serine:hydrogen-sulfide 2-amino-2-carboxyethyltransferase; O3-acetyl-L-serine acetate-lyase (adding hydrogen sulfide) (r_4249), EC 2.5.1.47
   O-acetyl-L-serine + hydrogen sulfide <=> acetate + L-cysteine  (mitochondrion)
   Genes: MCY1 [YGR012W]
   KEGG R00897; MetaNetX MNXR97007
   Note: added after new annotation (PR #142)

18. Iron sulfur cluster assembly protein 2, mitochondrial (Iron sulfur cluster scaffold protein 2) (r_4325)
   S-sulfanyl-[L-cysteine desulfurase] + [disordered-form [Fe-S] cluster scaffold protein] => S-sulfanyl-[cysteine desulfurase]-[disordered-form scaffold protein] complex  (mitochondrion)
   Genes: ISU2 [YOR226C] or ISU1 [YPL135W]
   Note: added after new annotation (PR #142)

19. 3-Sulfino-L-alanine 4-carboxy-lyase (r_4374), EC 3.13.1.-
   H2O + 3-sulfino-L-alanine => H+ + L-alanine + sulphite  (cytoplasm)
   KEGG R00863; MetaNetX MNXR123155
   Note: added after the Biolog update (PR #149); rhea:28278;3-sulfino-L-alanine_S Source | model.S(601,3735) curated (PR #222)

20. L-cysteate bisulfite-lyase (deaminating) (r_4411), EC 4.4.1.25
   H2O + L-cysteate => ammonium + H+ + pyruvate + sulphite  (cytoplasm)
   KEGG R07634; MetaNetX MNXR111236
   Note: added after the Biolog update (PR #149); rhea:13441;L-cysteate_S Source | model.S(601,3772) curated (PR #222)